Cardiolipin Biosynthesis CL(18:1(9Z)/16:1(9Z)/18:2(9Z,12Z)/18:1(11Z)) (SMP0070828, PW071844)

Organism: Mus musculus
Category: Metabolic

Reactions
1. NADH + Dihydroxyacetone phosphate + Hydrogen Ion => NAD + Glycerol 3-phosphate; catalysed by Glycerol-3-phosphate dehydrogenase [NAD(+)], cytoplasmic (Gpd1)
2. Oleoyl-CoA + Glycerol 3-phosphate => Coenzyme A + LPA(18:1(9Z)/0:0); catalysed by Glycerol-3-phosphate acyltransferase 1, mitochondrial (Gpam)
3. LPA(18:1(9Z)/0:0) + Palmitoleyl-CoA => Coenzyme A + PA(18:1(9Z)/16:1(9Z)); catalysed by 1-acyl-sn-glycerol-3-phosphate acyltransferase epsilon (Agpat5)
4. Transport: PA(18:1(9Z)/16:1(9Z)) [Mitochondrial Outer Membrane] => PA(18:1(9Z)/16:1(9Z)) [Mitochondrial Inner Membrane]
5. PA(18:1(9Z)/16:1(9Z)) + Cytidine triphosphate => CDP-DG(18:1(9Z)/16:1(9Z)) + Pyrophosphate; catalysed by Phosphatidate cytidylyltransferase 2 (Cds2); EC 2.7.7.41
6. CDP-DG(18:1(9Z)/16:1(9Z)) + Glycerol 3-phosphate => Cytidine monophosphate + PGP(18:1(9Z)/16:1(9Z)); catalysed by CDP-diacylglycerol--glycerol-3-phosphate 3-phosphatidyltransferase, mitochondrial (Pgs1); EC 2.7.8.5
7. PGP(18:1(9Z)/16:1(9Z)) + Water => PG(18:1(9Z)/16:1(9Z)) + Phosphate; catalysed by Phosphatidylglycerophosphatase and protein-tyrosine phosphatase 1 (Ptpmt1)
8. CDP-DG(18:2(9Z,12Z)/18:1(11Z)) + PG(18:1(9Z)/16:1(9Z)) => Cytidine monophosphate + CL(18:1(9Z)/16:1(9Z)/18:2(9Z,12Z)/18:1(11Z)); catalysed by Cardiolipin synthase (CMP-forming) (Crls1)

Linked pathways
Glycolysis via Dihydroxyacetone phosphate

Proteins
Glycerol-3-phosphate acyltransferase 1, mitochondrial (Gpam, Q61586); Phosphatidylglycerophosphatase and protein-tyrosine phosphatase 1 (Ptpmt1, Q66GT5); CDP-diacylglycerol--glycerol-3-phosphate 3-phosphatidyltransferase, mitochondrial (Pgs1, Q8BHF7); Phosphatidate cytidylyltransferase 2 (Cds2, Q99L43); 1-acyl-sn-glycerol-3-phosphate acyltransferase epsilon (Agpat5, Q9D1E8); Cardiolipin synthase (CMP-forming) (Crls1, Q80ZM8); Glycerol-3-phosphate dehydrogenase [NAD(+)], cytoplasmic (Gpd1, P13707)

Metabolites
CDP-DG(18:1(9Z)/16:1(9Z)); CDP-DG(18:2(9Z,12Z)/18:1(11Z)); CL(18:1(9Z)/16:1(9Z)/18:2(9Z,12Z)/18:1(11Z)); Coenzyme A; Cytidine monophosphate; Cytidine triphosphate; Dihydroxyacetone phosphate; Glycerol 3-phosphate; Hydrogen Ion; LPA(18:1(9Z)/0:0); NAD; NADH; Oleoyl-CoA; PA(18:1(9Z)/16:1(9Z)); PG(18:1(9Z)/16:1(9Z)); PGP(18:1(9Z)/16:1(9Z)); Palmitoleyl-CoA; Phosphate; Pyrophosphate; Water

Summary
Cardiolipin (CL) is an important component of the inner mitochondrial membrane where it constitutes about 20% of the total lipid composition. It is essential for the optimal function of numerous enzymes that are involved in mitochondrial energy metabolism (Wikipedia). Cardiolipin biosynthesis occurs mainly in the mitochondria, but there also exists an alternative synthesis route for CDP-diacylglycerol that takes place in the endoplasmic reticulum. This second route may supplement this pathway. All membrane-localized enzymes are coloured dark green in the image. First, dihydroxyacetone phosphate (or glycerone phosphate) from glycolysis is used by the cytosolic enzyme glycerol-3-phosphate dehydrogenase [NAD(+)] to synthesize sn-glycerol 3-phosphate. Second, the mitochondrial outer membrane enzyme glycerol-3-phosphate acyltransferase esterifies an acyl-group to the sn-1 position of sn-glycerol 3-phosphate to form 1-acyl-sn-glycerol 3-phosphate (lysophosphatidic acid or LPA). Third, the enzyme 1-acyl-sn-glycerol-3-phosphate acyltransferase converts LPA into phosphatidic acid (PA or 1,2-diacyl-sn-glycerol 3-phosphate) by esterifying an acyl-group to the sn-2 position of the glycerol backbone. PA is then transferred to the inner mitochondrial membrane to continue cardiolipin synthesis. Fourth, magnesium-dependent phosphatidate cytidylyltransferase catalyzes the conversion of PA into CDP-diacylglycerol. Fifth, CDP-diacylglycerol--glycerol-3-phosphate 3-phosphatidyltransferase synthesizes phosphatidylglycerophosphate (PGP). Sixth, phosphatidylglycerophosphatase and protein-tyrosine phosphatase dephosphorylates PGP to form phosphatidylglycerol (PG). Last, cardiolipin synthase catalyzes the synthesis of cardiolipin by transferring a phosphatidyl group from a second CDP-diacylglycerol to PG. It requires a divalent metal cation cofactor.